# Sulfur cycle - Alkaliphilus oremlandii
KEGG pathway aoe01320
Organism: Alkaliphilus oremlandii (Prokaryotes > Bacteria > Clostridia > Alkaliphilus)
Projected from a reference pathway through KEGG orthologs, so not all of it need apply to this organism.
Class: Pathway map

Reactions:
* Hydrogen sulfide => L-Cysteine. O-Acetyl-L-serine + Hydrogen sulfide <=> L-Cysteine + Acetate (R00897, EC 2.5.1.47). Catalysed by cysteine synthase: Clos_0825, Clos_1073.

Modules complete in this genome:
* Cysteine biosynthesis, serine => cysteine (M00021)
